Cofactor biosynthesis: Thiamine (B1) in Roseburia intestinalis
Subsystem of Roseburia intestinalis L1 82 (maitevs/proyecto_redes), a genome-scale metabolic model of Roseburia intestinalis. It holds 5 reactions and 5 genes.
The model file names no subsystems; reactions are grouped by the subsystem or pathway that their identifiers have in BiGG, VMH, KEGG or MetaCyc, so a group may be only a fragment of its pathway.

- Adenylyl-[ThiS protein] + S-sulfanylcysteine-[IscS protein] + Nicotinamide adenine dinucleotide phosphate - reduced <=> AMP + HS-[IscS protein] + Nicotinamide adenine dinucleotide phosphate + Thiocarboxy-[ThiS protein] in the cytosol. TRNA uracil 4-sulfurtransferase, encoded by 536231.5.2506_15.peg.
- 1-deoxy-D-xylulose 5-phosphate + Iminoglycine + Thiocarboxy-[ThiS protein] <=> 2-[(2R,5Z)-2-Carboxy-4-methylthiazol-5(2H)-ylidene]ethyl phosphate + 2 Water + Proton + [ThiS protein] in the cytosol. Thiazole synthase, encoded by 536231.5.2302.peg.
- 2-[(2R,5Z)-2-Carboxy-4-methylthiazol-5(2H)-ylidene]ethyl phosphate <=> 4-Methyl-5-[2-(phosphonooxy)ethyl]-1,3-thiazole-2-carboxylate in the cytosol. Thiazole tautomerase (TenI), encoded by 536231.5.2304_3.peg.
- 2-Methyl-4-amino-5-hydroxymethylpyrimidine diphosphate + 4-Methyl-5-[2-(phosphonooxy)ethyl]-1,3-thiazole-2-carboxylate + 2 Proton <=> Carbon dioxide + Diphosphate + Thiamin monophosphate in the cytosol. Thiamine-phosphate diphosphorylase, encoded by 536231.5.2437_5.peg.
- 5-amino-1-(5-phospho-D-ribosyl)imidazole + S-Adenosyl-L-methionine => 4-Amino-2-methyl-5-phosphomethylpyrimidine + Carbon monoxide + 5-Deoxyadenosine + Formate + 2 Proton + L-methionine in the cytosol. 4-amino-2-methyl-5-phosphomethylpyrimidine synthetase, encoded by 536231.5.3073_16.peg.